Pathway: Arginine and proline metabolism - Chlamydia pneumoniae LPCoLN
KEGG pathway clp00330
Organism: Chlamydia pneumoniae LPCoLN (Prokaryotes > Bacteria > Chlamydiota > Chlamydia)
Projected from a reference pathway through KEGG orthologs, so not all of it need apply to this organism.
Only part of this genome's gene assignments is listed here.
Class: Metabolism > Amino acid metabolism

Reactions:
- L-Arginine => Agmatine. L-Arginine <=> Agmatine + CO2 (R00566, EC 4.1.1.19). Catalysed by arginine decarboxylase: CPK_ORF00459.
- L-erythro-4-Hydroxyglutamate => (4R)-4-Hydroxy-2-oxoglutarate. L-erythro-4-Hydroxyglutamate + 2-Oxoglutarate <=> (4R)-4-Hydroxy-2-oxoglutarate + L-Glutamate (R05052, EC 2.6.1.1). Catalysed by aspartate aminotransferase: CPK_ORF00146.
